Citrate cycle (TCA cycle) in Paenibacillus larvae subsp. larvae DSM 25430
Subsystem of KBase model GCF_000511405.1, a genome-scale metabolic model of Paenibacillus larvae subsp. larvae DSM 25430. It holds 8 reactions and 9 genes.
The model file names no subsystems; reactions are grouped by the subsystem or pathway that their identifiers have in BiGG, VMH, KEGG or MetaCyc, so a group may be only a fragment of its pathway.

1. (S)-malate:NAD+ oxidoreductase, EC 1.1.1.299, 1.1.1.37
   NAD + L-Malate <-> NADH + Oxaloacetate + H+  (cytosol)
   Genes: ERIC2_RS16370

2. acetyl-CoA:oxaloacetate C-acetyltransferase (thioester-hydrolysing), EC 2.3.3.1, 2.3.3.16, 2.3.3.3
   H2O + Acetyl-CoA + Oxaloacetate -> CoA + H+ + Citrate  (cytosol)
   Genes: ERIC2_RS16380

3. citrate hydro-lyase (cis-aconitate-forming), EC 4.2.1.3, 4.2.1.4
   Citrate <-> H2O + cis-Aconitate  (cytosol)
   Genes: ERIC2_RS03690

4. isocitrate hydro-lyase (cis-aconitate-forming), EC 4.2.1.3
   Isocitrate <-> H2O + cis-Aconitate  (cytosol)
   Genes: ERIC2_RS03690

5. Succinate:CoA ligase (ADP-forming), EC 6.2.1.5
   ATP + CoA + Succinate <-> ADP + Phosphate + Succinyl-CoA  (cytosol)
   Genes: ERIC2_RS10390 and ERIC2_RS10385

6. (S)-malate hydro-lyase (fumarate-forming), EC 4.2.1.2
   L-Malate <-> H2O + Fumarate  (cytosol)
   Genes: (ERIC2_RS16360 and ERIC2_RS09370) or ERIC2_RS09755

7. Isocitrate:NADP+ oxidoreductase (decarboxylating), EC 1.1.1.42
   NADP + Isocitrate <-> NADPH + H+ + Oxalosuccinate  (cytosol)
   Genes: ERIC2_RS16375

8. oxalosuccinate carboxy-lyase (2-oxoglutarate-forming), EC 1.1.1.42, 4.1.1.-
   H+ + Oxalosuccinate -> CO2 + 2-Oxoglutarate  (cytosol)
   Genes: ERIC2_RS16375

Genes: ERIC2_RS16375, ERIC2_RS16370, ERIC2_RS10390, ERIC2_RS10385, ERIC2_RS16360, ERIC2_RS09370, ERIC2_RS09755, ERIC2_RS03690, ERIC2_RS16380